One subsystem of metaCycRxns (SysBioChalmers/RAVEN), a genome-scale metabolic model of an organism or community that the file does not name: 7 reactions.

1. (2R)-O-phospho-3-sulfolactate sulfo-lyase, EC 4.4.1.19
   Phosphoenolpyruvate + H+ + Sulfite => (2R)-Phosphosulfolactate

2. (R)-2-phospho-3-sulfolactate phosphohydrolase, EC 3.1.3.71
   (2R)-Phosphosulfolactate + H2O => (2R)-3-Sulfolactate + Phosphate

3. (2R)-3-sulfolactate dehydrogenase (NAD+), EC 1.1.1.337
   (2R)-3-Sulfolactate + NAD <=> 3-Sulfopyruvate + NADH + H+
   Evidence: PMID 10850983, 11451450, 15758220

4. sulfopyruvate carboxy-lyase, EC 4.1.1.79
   3-Sulfopyruvate + H+ => CO2 + Sulfoacetaldehyde

5. sulfomethyl thiazolidine synthase
   L-Cysteine + Sulfoacetaldehyde => 2-(sulfomethyl)thiazolidine-4-carboxylic acid + H+ + H2O

6. R233-RXN
   2-(sulfomethyl)thiazolidine-4-carboxylic acid + A(H2) + H+ => an oxidized electron carrier + sulfoethylcysteine

7. coenzyme M synthase
   sulfoethylcysteine + H2O => NH3 + CoM + Pyruvate

Subsystem: coenzyme M biosynthesis I